One subsystem of Development C. militaris GSMM  (PanyawarinSoommat/Development-Cordyceps-militaris), a genome-scale metabolic model of an organism or community that the file does not name: 10 reactions and 27 genes.

1. Alkyl hydroperoxide reductase
   h2o2 + tryparedoxin -> h2o + roh + tryparedoxin disulfide  (cytosol)
   Genes: CCM_03275
   Note: Glutathione biosynthesis

2. L-glutamate:L-cysteine gamma-ligase (ADP-forming)
   atp + l-cysteine + l-glutamate -> adp + gamma-l-glutamyl-l-cysteine + phosphate  (cytosol)
   Genes: CCM_00539 or CCM_08133
   Note: Glutathione biosynthesis

3. gamma-L-glutamyl-L-cysteine:glycine ligase (ADP-forming)
   atp + gamma-l-glutamyl-l-cysteine + glycine -> adp + phosphate + glutathione  (cytosol)
   Genes: CCM_01501
   Note: Glutathione biosynthesis

4. gamma-glutamyltranspeptidase
   h2o + glutathione -> l-glutamate + l-cysteinylglycine  (cytosol)
   Genes: CCM_02065 or CCM_02473 or CCM_05577 or CCM_05722 or CCM_09583
   Note: Glutathione biosynthesis

5. L-cysteinylglycine dipeptidase
   h2o + l-cysteinylglycine -> l-cysteine + glycine  (cytosol)
   Genes: CCM_01450 or CCM_01571 or CCM_01695 or CCM_05545 or CCM_05888
   Note: Glutathione biosynthesis

6. glutathione:hydrogen-peroxide oxidoreductase
   h2o2 + 2 glutathione -> oxidized glutathione + 2 h2o  (cytosol)
   Genes: CCM_03086
   Note: Glutathione biosynthesis

7. glutathione:NADP+ oxidoreductase
   oxidized glutathione + nadph -> nadp(+) + 2 glutathione  (cytosol)
   Genes: CCM_09201
   Note: Glutathione biosynthesis

8. RX:glutathione R-transferase
   glutathione + rx -> r-s-glutathione + halide  (cytosol)
   Genes: CCM_01615 or CCM_02411 or CCM_02549 or CCM_03961 or CCM_03992 or CCM_05274 or CCM_06544 or CCM_09672
   Note: Glutathione biosynthesis

9. glutathione gamma-glutamyl cyclotransferase (5-oxoproline-forming)
   glutathione -> l-cysteinylglycine + 5-oxo-l-proline  (cytosol)
   Genes: CCM_06345
   Note: Glutathione biosynthesis

10. 5-oxo-L-proline amidohydrolase (ATP-hydrolysing)
   atp + 2 h2o + 5-oxo-l-proline -> adp + l-glutamate + phosphate  (cytosol)
   Genes: CCM_05361 or CCM_07164
   Note: Glutathione biosynthesis

Genes: CCM_00539, CCM_08133, CCM_01501, CCM_02065, CCM_02473, CCM_05577, CCM_05722, CCM_09583, CCM_05361, CCM_07164, CCM_09201, CCM_01450, CCM_01571, CCM_01695, CCM_05545, CCM_05888, CCM_03086, CCM_01615, CCM_02411, CCM_02549, CCM_03961, CCM_03992, CCM_05274, CCM_06544, CCM_09672, CCM_06345, CCM_03275

Subsystem: Glutathione biosynthesis